One subsystem of MEint3864 (joshamilton/Hamilton_acI_2017), a genome-scale metabolic model of an organism or community that the file does not name: 3 reactions and 3 genes.
The model file names no subsystems; reactions are grouped by the subsystem or pathway that their identifiers have in BiGG, VMH, KEGG or MetaCyc, so a group may be only a fragment of its pathway.

1. L-Glutamate racemase, EC 5.1.1.3
   L-Glutamate <-> D-Glutamate  (cytosol)
   Genes: MEint3864_CDS_1293

2. UDP-N-acetylmuramoyl-L-alanine:D-glutamate ligase(ADP-forming), EC 6.3.2.9
   D-Glutamate + UDP-N-acetylmuramoyl-L-alanine -> UDP-N-acetylmuramoyl-L-alanyl-D-glutamate  (cytosol)
   Genes: MEint3864_CDS_1176

3. UDP-N-acetylmuramate:L-alanine ligase (ADP-forming), EC 6.3.2.8
   L-Alanine + UDP-MurNAc -> UDP-N-acetylmuramoyl-L-alanine  (cytosol)
   Genes: MEint3864_CDS_1179

Genes: MEint3864_CDS_1293, MEint3864_CDS_1179, MEint3864_CDS_1176

Subsystem: D-Glutamine and D-glutamate metabolism